Gut microbiome atlas model msp_0610: Tryptophan metabolism
Organism: Fusobacterium nucleatum subsp. animalis (metagenomic species pangenome msp_0610)
8 reactions.
The model file names no subsystems; reactions are grouped by the subsystem or pathway that their identifiers have in BiGG, VMH, KEGG or MetaCyc, so a group may be only a fragment of its pathway.

1. L-Tryotophan indole-lyase (deaminating), EC 4.1.99.1
   H2O + L-Tryptophan -> NH3 + Pyruvate + indol  (cytosol)

2. N-Formylanthranilate amidohydrolase, EC 3.5.1.9
   H2O + Formylanthranilate <-> Formate + H+ + Anthranilate  (cytosol)

3. N-Formyl-L-kynurenine amidohydrolase, EC 3.5.1.9
   H2O + N-Formylkynurenine <-> Formate + H+ + L-Kynurenine  (cytosol)

4. Aryl-formylamine amidohydrolase, EC 3.5.1.9
   H2O + 5-Hydroxy-N-formylkynurenine <-> Formate + H+ + 5-Hydroxykynurenine  (cytosol)

5. Indole-3-acetaldehyde:NAD+ oxidoreductase, EC 1.2.1.3
   H2O + NAD + Indoleacetaldehyde -> NADH + 2 H+ + Indoleacetate  (cytosol)

6. 3-Indoleacetonitrile aminohydrolase, EC 3.5.5.1
   2 H2O + 3-Indoleacetonitrile <-> NH3 + Indoleacetate  (cytosol)

7. Indole-3-acetamide amidohydrolase, EC 3.5.1.4
   H2O + Indole-3-acetamide -> NH3 + Indoleacetate  (cytosol)

8. 5-Hydroxyindoleacetaldehyde:NAD+ oxidoreductase, EC 1.2.1.3
   H2O + NAD + 5-Hydroxyindoleacetaldehyde -> NADH + 2 H+ + 5-Hydroxyindoleacetate  (cytosol)